One subsystem of Generated by homology with MetaCyc database (JunGeng/Microbiota-D3), a genome-scale metabolic model of Roseburia hominis: 4 reactions and 7 genes.

1. 2-iminobutanoate deaminase, EC 3.5.99.10
   2-iminobutanoate + H+ + H2O -> 2-oxobutanoate + ammonium  (system)
   Genes: WP_014078678.1 or WP_014080038.1

2. (S)-2-aceto-2-hydroxybutanoate synthase;acetohydroxybutanoate synthase;pyruvate:2-oxobutanoate acetaldehydetransferase (decarboxylating), EC 2.2.1.6
   2-oxobutanoate + H+ + pyruvate -> (S)-2-aceto-2-hydroxybutanoate + CO2  (system)
   Genes: WP_014079059.1 or WP_014079410.1 or WP_014079765.1

3. (R)-2,3-dihydroxy-3-methylpentanoate isomeroreductase;(R)-2,3-dihydroxy-3-methylpentanoate:NADP+ oxidoreductase (isomerizing), EC 1.1.1.86
   (S)-2-aceto-2-hydroxybutanoate + NADPH + H+ -> (R)-2,3-dihydroxy-3-methylpentanoate + NADP+  (system)
   Genes: WP_014079764.1

4. 2,3-dihydroxy-3-methylvalerate hydro-lyase;(R)-2,3-dihydroxy-3-methylpentanoate dehydratase;dihydroxy-acid dehydratase, EC 4.2.1.9
   (R)-2,3-dihydroxy-3-methylpentanoate -> (S)-3-methyl-2-oxopentanoate + H2O  (system)
   Genes: WP_014079409.1

Subsystem: L-isoleucine biosynthesis I (from threonine)